AGORA2 Staphylococcus epidermidis VCU118: Histidine metabolism
Organism: Staphylococcus epidermidis VCU118
13 reactions and 19 genes.

1. ATP phosphoribosyltransferase (ATPPRT), EC 2.4.2.17
   ATP + 5-Phospho-alpha-D-ribose 1-diphosphate → Diphosphate + 1-(5-Phosphoribosyl)-ATP  (cytosol)
   Genes: 904336.3.2159_1.peg or 904336.3.2160_2.peg

2. phosphoribosyl-ATP pyrophosphatase (PRATPP), EC 3.6.1.31
   Water + 1-(5-Phosphoribosyl)-ATP → proton + Diphosphate + 1-(5-Phosphoribosyl)-AMP  (cytosol)
   Genes: 904336.3.2153_5_4.peg

3. phosphoribosyl-AMP cyclohydrolase (PRAMPC), EC 3.5.4.19
   Water + 1-(5-Phosphoribosyl)-AMP → 1-(5-Phosphoribosyl)-5-[(5-phosphoribosylamino)methylideneamino]imidazole-4-carboxamide  (cytosol)
   Genes: 904336.3.2153_5_4.peg

4. 1-(5-phosphoribosyl)-5-[(5-phosphoribosylamino)methylideneamino)imidazole-4-carboxamide isomerase (PRMICI), EC 5.3.1.16
   1-(5-Phosphoribosyl)-5-[(5-phosphoribosylamino)methylideneamino]imidazole-4-carboxamide ⇌ 5-[(5-phospho-1-deoxyribulos-1-ylamino)methylideneamino]-1-(5-phosphoribosyl)imidazole-4-carboxamide  (cytosol)
   Genes: 904336.3.2155_6.peg

5. Imidazole-glycerol-3-phosphate synthase (IG3PS), EC 2.4.2.-
   L-glutamine + 5-[(5-phospho-1-deoxyribulos-1-ylamino)methylideneamino]-1-(5-phosphoribosyl)imidazole-4-carboxamide → 5-Amino-1-(5-Phospho-D-ribosyl)imidazole-4-carboxamide + D-erythro-1-(Imidazol-4-yl)glycerol 3-phosphate + L-glutamate + proton  (cytosol)
   Genes: 904336.3.2156_7.peg

6. imidazoleglycerol-phosphate dehydratase (IGPDH), EC 4.2.1.19
   D-erythro-1-(Imidazol-4-yl)glycerol 3-phosphate → Water + 3-(Imidazol-4-yl)-2-oxopropyl phosphate  (cytosol)
   Genes: 904336.3.2157_8.peg

7. formimidoylglutamase (FGLU), EC 3.5.3.8
   N-Formimidoyl-L-glutamate + Water + proton → Formamide + L-glutamate  (cytosol)
   Genes: SEVCU118_RS04120 or SEVCU118_RS09765

8. histidinol dehydrogenase (HISTD), EC 1.1.1.23
   Water + L-Histidinol + 2 Nicotinamide adenine dinucleotide → 3 proton + L-histidine + 2 Nicotinamide adenine dinucleotide - reduced  (cytosol)
   Genes: 904336.3.2158_15.peg

9. L-histidinol:NAD+ oxidoreductase (HISTDOX)
   L-Histidinol + Nicotinamide adenine dinucleotide ⇌ proton + L-Histidinal + Nicotinamide adenine dinucleotide - reduced  (cytosol)
   Genes: (WP_002487541.1 or SEVCU118_RS01275) or (WP_002487541.1 or SEVCU118_RS01275)

10. L-histidinal:NAD+ oxidoreductase (HISTLOX)
   Water + L-Histidinal + Nicotinamide adenine dinucleotide → 2 proton + L-histidine + Nicotinamide adenine dinucleotide - reduced  (cytosol)
   Genes: (WP_002487541.1 or SEVCU118_RS01275) or (WP_002487541.1 or SEVCU118_RS01275)

11. Imidazole Acetaldeyde Dehydrogenase (IMACTD), EC 1.2.1.3
   Water + imidazole-4-acetaldehyde + Nicotinamide adenine dinucleotide → 2 proton + imidazol-4-ylacetate + Nicotinamide adenine dinucleotide - reduced  (cytosol)
   Genes: WP_002487311.1 or WP_002486418.1 or SEVCU118_RS02675 or WP_002475465.1 or WP_002486439.1 or SEVCU118_RS06365

12. iad[c] amidohydrolase (INHINDH), EC 3.5.1.4
   Water + Indole-3-acetamide → indole-3-acetate + Ammonium  (cytosol)
   Genes: SEVCU118_RS02785

13. N-Formyl-L-aspartate amidohydrolase (NFASPAH)
   Water + N-Formyl-L-aspartate ⇌ L-aspartate + Formate  (cytosol)
   Genes: SEVCU118_RS02665

Genes: 904336.3.2159_1.peg, 904336.3.2160_2.peg, SEVCU118_RS04120, SEVCU118_RS09765, 904336.3.2158_15.peg, WP_002487541.1, SEVCU118_RS01275, 904336.3.2156_7.peg, 904336.3.2157_8.peg, WP_002487311.1, WP_002486418.1, SEVCU118_RS02675, WP_002475465.1, WP_002486439.1, SEVCU118_RS06365, SEVCU118_RS02785, SEVCU118_RS02665, 904336.3.2153_5_4.peg, 904336.3.2155_6.peg